MegaModel for ASV00895 from 2 GCFs (ModelSEED/ProjectNotebooks): Galactose metabolism
Organism: an organism or community that the file does not name
4 reactions and 5 genes.
The model file names no subsystems; reactions are grouped by the subsystem or pathway that their identifiers have in BiGG, VMH, KEGG or MetaCyc, so a group may be only a fragment of its pathway.

1. UTP-Glucose-1-Phosphate Uridylyltransferase, EC 2.7.7.9
   D-Glucose 1-phosphate + H+ + UTP <-> UDPglucose + Diphosphate  (cytosol)
   Genes: Curtobacterium_flaccumfaciens_MEB126__.RAST.CDS.2041 or Curtobacterium_flaccumfaciens_MEB126__.RAST.CDS.3121

2. Raffinose galactohydrolase, EC 3.2.1.22
   H2O + Raffinose -> Sucrose + D-Galactose  (cytosol)
   Genes: Curtobacterium_flaccumfaciens_MEB126__.RAST.CDS.161

3. Galactokinase, EC 2.7.1.6
   D-Galactose + ATP -> D-galactopyranose 1-phosphate + ADP + H+  (cytosol)
   Genes: Curtobacterium_flaccumfaciens_MEB126__.RAST.CDS.1105

4. Galactose-1-Phosphate Uridylyltransferase, EC 2.7.7.10, 2.7.7.64
   D-galactopyranose 1-phosphate + H+ + UTP <-> UDP-D-galactose(2-) + Diphosphate  (cytosol)
   Genes: Curtobacterium_flaccumfaciens_MEB126__.RAST.CDS.1106

Genes: Curtobacterium_flaccumfaciens_MEB126__.RAST.CDS.1105, Curtobacterium_flaccumfaciens_MEB126__.RAST.CDS.1106, Curtobacterium_flaccumfaciens_MEB126__.RAST.CDS.2041, Curtobacterium_flaccumfaciens_MEB126__.RAST.CDS.3121, Curtobacterium_flaccumfaciens_MEB126__.RAST.CDS.161